One subsystem of AAA044O16Balanced (celawson87/reverseEcology), a genome-scale metabolic model of an organism or community that the file does not name: 4 reactions and 6 genes.

- 2 H+ [cytoplasm] + Menaquinol 8 [cytoplasm] + 0.5 O2 [cytoplasm] -> H2O [cytoplasm] + Menaquinone 8 [cytoplasm] + 2 H+ [extracellular]. cytochrome oxidase bd (menaquinol-8: 2 protons), encoded by (AAA044O16_AnnotatedGenome.CDS.2543 or AAA044O16_AnnotatedGenome.CDS.2304) or AAA044O16_AnnotatedGenome.CDS.2544.
- Ubiquinone-8 + FADH2 -> Ubiquinol-8 + FAD in the cytoplasm. succinate dehyrdogenase, encoded by AAA044O16_AnnotatedGenome.CDS.2364 and AAA044O16_AnnotatedGenome.CDS.2363.
- 2.5 H+ [cytoplasm] + 0.5 O2 [cytoplasm] + Ubiquinol-8 [cytoplasm] -> H2O [cytoplasm] + 2.5 H+ [extracellular] + Ubiquinone-8 [cytoplasm]. cytochrome oxidase bo3 (ubiquinol-8: 2.5 protons), encoded by unknown genes and AAA044O16_AnnotatedGenome.CDS.2544 and (AAA044O16_AnnotatedGenome.CDS.2543 or AAA044O16_AnnotatedGenome.CDS.2304) and unknown gene.
- Succinate + FAD -> Fumarate + FADH2 in the cytoplasm. Succinate:(acceptor) oxidoreductase (EC 1.3.99.1), encoded by (AAA044O16_AnnotatedGenome.CDS.2364 and unknown gene and AAA044O16_AnnotatedGenome.CDS.2363) or AAA044O16_AnnotatedGenome.CDS.1925.

Subsystem: Succinate dehydrogenase